One subsystem of AGORA2 Helicobacter pylori Shi112, a genome-scale metabolic model of Helicobacter pylori Shi112, version 2.01: 5 reactions and 8 genes.
Reactions are grouped by the subsystem they have in other AGORA2 strains.

reaction | equation | compartment | EC | gene rule | PMID
Arginase | L-arginine + H2O -> Ornithine + Urea | cytoplasm | 3.5.3.1 | HPSH112_RS07670 or WP_000604424.1 | -
Glycine Amidinotransferase, Cytosolic | L-arginine + Glycine <-> guanidinoacetic acid + Ornithine | cytoplasm | 2.1.4.1 | HPSH112_RS07465 or WP_001155051.1 | -
Ornithine Decarboxylase | H+ + Ornithine -> CO2 + Putrescine | cytoplasm | 4.1.1.17 | HPSH112_RS01700 or WP_000483590.1 | -
Spermidine Synthase | S-Adenosylmethioninamine + Putrescine -> 5-Methylthioadenosine + H+ + Spermidine | cytoplasm | 2.5.1.16 | WP_000265051.1 or HPSH112_RS02765 | -
L-Glutamate 5-Semialdehyde Dehydratase (Spontaneous) | L-Glutamate 5-semialdehyde -> 1-Pyrroline-5-carboxylate + H2O + H+ | cytoplasm | - | - | -

Genes: HPSH112_RS07670, WP_000604424.1, HPSH112_RS07465, WP_001155051.1, HPSH112_RS01700, WP_000483590.1, WP_000265051.1, HPSH112_RS02765

Subsystem: Urea cycle